A KEGG organism pathway
Organism: Olleya sp. Bg11-27 (Prokaryotes > Bacteria > Bacteroidota > Olleya) (part 3 of 6)
The steps and any description are KEGG's general ones. This genome's genes are matched to them by orthology.

[Reaction sequence 42]
Step 12: Dihydrofolate <=> Tetrahydrofolate. Tetrahydrofolate + NAD+ <=> Dihydrofolate + NADH + H+ (R00936, EC 1.5.1.3). Catalysed by dihydrofolate reductase: CW732_06495. Alternatively: Tetrahydrofolate + NADP+ <=> Dihydrofolate + NADPH + H+ (R00939, EC 1.5.1.3). Catalysed by dihydrofolate reductase: CW732_06495.

[Reaction sequence 43 (genes listed for only part of it)]
Step 1: Acetyl-CoA <=> Pyruvate. Reaction R01196 or R10866. No gene is listed for this step.
Step 2: Pyruvate <=> Phosphoenolpyruvate. ATP + Pyruvate + H2O <=> AMP + Phosphoenolpyruvate + Orthophosphate (R00199, EC 2.7.9.2). Catalysed by pyruvate, water dikinase: CW732_10610.
Step 3: Phosphoenolpyruvate <=> Oxaloacetate. Orthophosphate + Oxaloacetate <=> H2O + Phosphoenolpyruvate + CO2 (R00345, EC 4.1.1.31). Catalysed by phosphoenolpyruvate carboxylase: CW732_06165.
* Alternative to steps 2-3: Pyruvate <=> Oxaloacetate. ATP + Pyruvate + HCO3- <=> ADP + Orthophosphate + Oxaloacetate (R00344, EC 6.4.1.1). Catalysed by pyruvate carboxylase: CW732_08490; pyruvate carboxylase subunit A: accC (CW732_14455).
Step 4: Oxaloacetate <=> (S)-Malate. Reaction R00342 (CW732_17740), as in step 10 of reaction sequence 2.
Step 5: (S)-Malate <=> Fumarate. Reaction R01082 (fumC), as in step 9 of reaction sequence 2.
Step 6: Fumarate <=> Succinate. Reaction R02164 (sdhA, CW732_04490, CW732_04480), as in step 8 of reaction sequence 2.
Step 7: Succinate <=> Succinyl-CoA. Reaction R00405 (CW732_13480, CW732_07865), as in step 7 of reaction sequence 2.
Step 8: Succinyl-CoA <=> 2-Oxoglutarate. Reaction R01197. No gene is listed for this step.
Step 9: 2-Oxoglutarate <=> Isocitrate. Reaction R00267 (CW732_09800), as in step 3 of reaction sequence 2.
Step 10: Isocitrate <=> cis-Aconitate. Reaction R01900 (CW732_09525, CW732_09530), as in step 2 of reaction sequence 2.
Step 11: cis-Aconitate <=> Citrate. Reaction R01325 (CW732_09525, CW732_09530), as in step 2 of reaction sequence 2.
Step 12: Citrate <=> (3S)-Citryl-CoA. Reaction R01322. No gene is listed for this step.
Step 13: (3S)-Citryl-CoA <=> Oxaloacetate + Acetyl-CoA. Reaction R00354. No gene is listed for this step.

[Reaction sequence 44 (genes listed for only part of it)]
Step 1: UDP-N-acetyl-alpha-D-glucosamine <=> UDP-3-O-(3-hydroxytetradecanoyl)-N-acetylglucosamine. (3R)-3-Hydroxytetradecanoyl-[acyl-carrier protein] + UDP-N-acetyl-alpha-D-glucosamine <=> Acyl-carrier protein + UDP-3-O-(3-hydroxytetradecanoyl)-N-acetylglucosamine (R04567, EC 2.3.1.129). Catalysed by UDP-N-acetylglucosamine acyltransferase: CW732_13500.
Step 2: UDP-3-O-(3-hydroxytetradecanoyl)-N-acetylglucosamine <=> UDP-3-O-(3-hydroxytetradecanoyl)-D-glucosamine. UDP-3-O-(3-hydroxytetradecanoyl)-N-acetylglucosamine + H2O <=> UDP-3-O-(3-hydroxytetradecanoyl)-D-glucosamine + Acetate (R04587, EC 3.5.1.108). Catalysed by UDP-3-O-[3-hydroxymyristoyl] N-acetylglucosamine deacetylase / 3-hydroxyacyl-[acyl-carrier-protein] dehydratase: CW732_13505.
Step 3: UDP-3-O-(3-hydroxytetradecanoyl)-D-glucosamine <=> UDP-2,3-bis(3-hydroxytetradecanoyl)glucosamine. UDP-3-O-(3-hydroxytetradecanoyl)-D-glucosamine + (3R)-3-Hydroxytetradecanoyl-[acyl-carrier protein] <=> UDP-2,3-bis(3-hydroxytetradecanoyl)glucosamine + Acyl-carrier protein (R04550, EC 2.3.1.191). Catalysed by UDP-3-O-[3-hydroxymyristoyl] glucosamine N-acyltransferase: CW732_13490, lpxD (CW732_13510).
Step 4: UDP-2,3-bis(3-hydroxytetradecanoyl)glucosamine <=> Lipid X. UDP-2,3-bis(3-hydroxytetradecanoyl)glucosamine + H2O <=> UMP + Lipid X (R04549, EC 3.6.1.54). Catalysed by UDP-2,3-diacylglucosamine hydrolase: CW732_02375.
Step 5: UDP-2,3-bis(3-hydroxytetradecanoyl)glucosamine + Lipid X <=> Lipid A disaccharide. UDP-2,3-bis(3-hydroxytetradecanoyl)glucosamine + Lipid X <=> UDP + Lipid A disaccharide (R04606, EC 2.4.1.182). Catalysed by lipid-A-disaccharide synthase: CW732_05795.
Step 6: Lipid A disaccharide <=> 2,3,2'3'-Tetrakis(3-hydroxytetradecanoyl)-D-glucosaminyl-1,6-beta-D-glucosamine 1,4'-bisphosphate. ATP + Lipid A disaccharide <=> ADP + 2,3,2'3'-Tetrakis(3-hydroxytetradecanoyl)-D-glucosaminyl-1,6-beta-D-glucosamine 1,4'-bisphosphate (R04657, EC 2.7.1.130). Catalysed by tetraacyldisaccharide 4'-kinase: lpxK (CW732_07105).
Step 7: 2,3,2'3'-Tetrakis(3-hydroxytetradecanoyl)-D-glucosaminyl-1,6-beta-D-glucosamine 1,4'-bisphosphate <=> 3-Deoxy-D-manno-octulosonyl-lipid IV(A). 2,3,2'3'-Tetrakis(3-hydroxytetradecanoyl)-D-glucosaminyl-1,6-beta-D-glucosamine 1,4'-bisphosphate + CMP-3-deoxy-D-manno-octulosonate <=> 3-Deoxy-D-manno-octulosonyl-lipid IV(A) + CMP (R04658, EC 2.4.99.12). Catalysed by 3-deoxy-D-manno-octulosonic-acid transferase: CW732_00295.
Step 8: 3-Deoxy-D-manno-octulosonyl-lipid IV(A) <=> KDO2-lipid IVA. 3-Deoxy-D-manno-octulosonyl-lipid IV(A) + CMP-3-deoxy-D-manno-octulosonate <=> KDO2-lipid IVA + CMP (R05074, EC 2.4.99.13). Catalysed by 3-deoxy-D-manno-octulosonic-acid transferase: CW732_00295.
Step 9: KDO2-lipid IVA <=> Lauroyl-KDO2-lipid IV(A). Dodecanoyl-[acyl-carrier protein] + KDO2-lipid IVA <=> Lauroyl-KDO2-lipid IV(A) + Acyl-carrier protein (R05146, EC 2.3.1.241). Catalysed by Kdo2-lipid IVA lauroyltransferase/acyltransferase: CW732_15525.
Step 10: Lauroyl-KDO2-lipid IV(A) <=> KDO2-lipid A. Reaction R05075. No gene is listed for this step.

[Reaction sequence 45 (genes listed for only part of it)]
Step 1: beta-D-Glucose 6-phosphate <=> D-Glucono-1,5-lactone 6-phosphate. Reaction R02736 or R10907. No gene is listed for this step.
Step 2: D-Glucono-1,5-lactone 6-phosphate <=> 6-Phospho-D-gluconate. Reaction R02035. No gene is listed for this step.
Step 3: 6-Phospho-D-gluconate <=> D-Ribulose 5-phosphate. 6-Phospho-D-gluconate + NADP+ <=> D-Ribulose 5-phosphate + CO2 + NADPH + H+ (R01528, EC 1.1.1.44). Catalysed by 6-phosphogluconate dehydrogenase: CW732_00370. Alternatively: 6-Phospho-D-gluconate + NAD+ <=> D-Ribulose 5-phosphate + CO2 + NADH + H+ (R10221, EC 1.1.1.343). Catalysed by 6-phosphogluconate dehydrogenase: CW732_00370.
Step 4: D-Ribulose 5-phosphate <=> D-Xylulose 5-phosphate. Reaction R01529 (CW732_05995), as in step 4 of reaction sequence 18.
Step 5: From the product of step 3: D-Ribulose 5-phosphate <=> D-Ribose 5-phosphate. Reaction R01056 (rpiB), as in step 5 of reaction sequence 18.
Step 6: D-Ribose 5-phosphate + D-Xylulose 5-phosphate <=> Sedoheptulose 7-phosphate + D-Glyceraldehyde 3-phosphate. Reaction R01641 (CW732_09615, CW732_09620), as in step 3 of reaction sequence 18.
Step 7: Sedoheptulose 7-phosphate + D-Glyceraldehyde 3-phosphate <=> D-Erythrose 4-phosphate + D-Fructose 6-phosphate. Reaction R08575 (fsa), as in step 2 of reaction sequence 18.
Step 8: D-Erythrose 4-phosphate + D-Xylulose 5-phosphate <=> D-Fructose 6-phosphate + D-Glyceraldehyde 3-phosphate. Reaction R01067 (CW732_09615, CW732_09620), as in step 1 of reaction sequence 18.
Step 9: D-Fructose 6-phosphate <=> alpha-D-Glucose 6-phosphate. alpha-D-Glucose 6-phosphate <=> D-Fructose 6-phosphate (R13199, EC 5.3.1.9). Catalysed by glucose-6-phosphate isomerase: CW732_01665.
Step 10: alpha-D-Glucose 6-phosphate <=> beta-D-Glucose 6-phosphate (R02739, EC 5.3.1.9). Catalysed by glucose-6-phosphate isomerase: CW732_01665.

[Reaction sequence 46 (genes listed for only part of it)]
Step 1: alpha-D-Glucose <=> alpha-D-Glucose 6-phosphate. Reaction R01786 or R02189 or R09085. No gene is listed for this step.
Step 2: alpha-D-Glucose 6-phosphate <=> D-Fructose 6-phosphate. Reaction R13199 (CW732_01665), as in step 9 of reaction sequence 45.
Step 3: D-Fructose 6-phosphate <=> D-Fructose 1,6-bisphosphate. ATP + D-Fructose 6-phosphate <=> ADP + D-Fructose 1,6-bisphosphate (R00756, EC 2.7.1.11). Catalysed by 6-phosphofructokinase 1: pfkA (CW732_12000).
Step 4: D-Fructose 1,6-bisphosphate <=> Glycerone phosphate + D-Glyceraldehyde 3-phosphate. Reaction R01068 (CW732_06100), as in step 7 of reaction sequence 9.
Step 5: Glycerone phosphate <=> D-Glyceraldehyde 3-phosphate. Reaction R01015 (CW732_17595), as in step 6 of reaction sequence 9.
Step 6: D-Glyceraldehyde 3-phosphate <=> 3-Phospho-D-glyceroyl phosphate. Reaction R01061 (gap, CW732_10190), as in step 5 of reaction sequence 9.
Step 7: 3-Phospho-D-glyceroyl phosphate <=> 3-Phospho-D-glycerate. Reaction R01512 (pgk), as in step 4 of reaction sequence 9.
Step 8: 3-Phospho-D-glycerate <=> 2-Phospho-D-glycerate. Reaction R01518 (CW732_10580, CW732_00145), as in step 3 of reaction sequence 9.
Step 9: 2-Phospho-D-glycerate <=> Phosphoenolpyruvate. Reaction R00658 (CW732_17925), as in step 2 of reaction sequence 9.
Step 10: Phosphoenolpyruvate <=> Pyruvate. ATP + Pyruvate <=> ADP + Phosphoenolpyruvate (R00200, EC 2.7.1.40). Catalysed by pyruvate kinase: pyk (CW732_02250).

[Reaction sequence 47 (genes listed for only part of it)]
Step 1: L-Aspartate <=> 4-Phospho-L-aspartate. Reaction R00480 (CW732_04100, CW732_04985, CW732_06180, CW732_11805), as in step 1 of reaction sequence 7.
Step 2: 4-Phospho-L-aspartate <=> L-Aspartate 4-semialdehyde. Reaction R02291 (CW732_02460), as in step 2 of reaction sequence 7.
Step 3: L-Aspartate 4-semialdehyde <=> (2S,4S)-4-Hydroxy-2,3,4,5-tetrahydrodipicolinate. Reaction R10147 (CW732_10385), as in step 3 of reaction sequence 7.
Step 4: (2S,4S)-4-Hydroxy-2,3,4,5-tetrahydrodipicolinate <=> 2,3,4,5-Tetrahydrodipicolinate. Reaction R04198 (dapB), as in step 4 of reaction sequence 7. Alternatively: Reaction R04199 (dapB), as in step 4 of reaction sequence 7.
Step 5: 2,3,4,5-Tetrahydrodipicolinate <=> N-Succinyl-2-L-amino-6-oxoheptanedioate. Succinyl-CoA + 2,3,4,5-Tetrahydrodipicolinate + H2O <=> CoA + N-Succinyl-2-L-amino-6-oxoheptanedioate (R04365, EC 2.3.1.117). Catalysed by 2,3,4,5-tetrahydropyridine-2,6-dicarboxylate N-succinyltransferase: CW732_08005.
Step 6: N-Succinyl-2-L-amino-6-oxoheptanedioate <=> N-Succinyl-LL-2,6-diaminoheptanedioate. N-Succinyl-LL-2,6-diaminoheptanedioate + 2-Oxoglutarate <=> N-Succinyl-2-L-amino-6-oxoheptanedioate + L-Glutamate (R04475, EC 2.6.1.17). Catalysed by acetylornithine/N-succinyldiaminopimelate aminotransferase: CW732_02760, CW732_08070.
Step 7: N-Succinyl-LL-2,6-diaminoheptanedioate <=> LL-2,6-Diaminoheptanedioate. Reaction R02734. No gene is listed for this step.
Step 8: LL-2,6-Diaminoheptanedioate <=> meso-2,6-Diaminoheptanedioate. Reaction R02735 (CW732_10200), as in step 6 of reaction sequence 7.
Step 9: meso-2,6-Diaminoheptanedioate <=> L-Lysine. Reaction R00451 (lysA), as in step 7 of reaction sequence 7.

[Reaction sequence 48 (genes listed for only part of it)]
Step 1: GTP <=> 2,5-Diamino-6-(5-phospho-D-ribosylamino)pyrimidin-4(3H)-one. GTP + 4 H2O <=> Formate + 2,5-Diamino-6-(5-phospho-D-ribosylamino)pyrimidin-4(3H)-one + 2 Orthophosphate (R00425, EC 3.5.4.25). Catalysed by 3,4-dihydroxy 2-butanone 4-phosphate synthase / GTP cyclohydrolase II: ribB (CW732_11010).
Step 2: 2,5-Diamino-6-(5-phospho-D-ribosylamino)pyrimidin-4(3H)-one <=> 5-Amino-6-(5'-phosphoribosylamino)uracil. 2,5-Diamino-6-(5-phospho-D-ribosylamino)pyrimidin-4(3H)-one + H2O <=> 5-Amino-6-(5'-phosphoribosylamino)uracil + Ammonia (R03459, EC 3.5.4.26). Catalysed by diaminohydroxyphosphoribosylaminopyrimidine deaminase / 5-amino-6-(5-phosphoribosylamino)uracil reductase: ribD (CW732_10335).
Step 3: 5-Amino-6-(5'-phosphoribosylamino)uracil <=> 5-Amino-6-(5'-phospho-D-ribitylamino)uracil. 5-Amino-6-(5'-phospho-D-ribitylamino)uracil + NADP+ <=> 5-Amino-6-(5'-phosphoribosylamino)uracil + NADPH + H+ (R03458, EC 1.1.1.193). Catalysed by diaminohydroxyphosphoribosylaminopyrimidine deaminase / 5-amino-6-(5-phosphoribosylamino)uracil reductase: ribD.
Step 4: 5-Amino-6-(5'-phospho-D-ribitylamino)uracil <=> 5-Amino-6-(1-D-ribitylamino)uracil. Reaction R07280. No gene is listed for this step.
Step 5: New starting compound: D-Ribulose 5-phosphate <=> L-3,4-Dihydroxybutan-2-one 4-phosphate. D-Ribulose 5-phosphate <=> L-3,4-Dihydroxybutan-2-one 4-phosphate + Formate (R07281, EC 4.1.99.12). Catalysed by 3,4-dihydroxy 2-butanone 4-phosphate synthase: ribB (CW732_19120); 3,4-dihydroxy 2-butanone 4-phosphate synthase / GTP cyclohydrolase II: ribB.
Step 6: 5-Amino-6-(1-D-ribitylamino)uracil + L-3,4-Dihydroxybutan-2-one 4-phosphate <=> 6,7-Dimethyl-8-(D-ribityl)lumazine. 5-Amino-6-(1-D-ribitylamino)uracil + L-3,4-Dihydroxybutan-2-one 4-phosphate <=> 6,7-Dimethyl-8-(D-ribityl)lumazine + 2 H2O + Orthophosphate (R04457, EC 2.5.1.78). Catalysed by 6,7-dimethyl-8-ribityllumazine synthase: CW732_17080.
Step 7: 6,7-Dimethyl-8-(D-ribityl)lumazine <=> Riboflavin. 2 6,7-Dimethyl-8-(D-ribityl)lumazine <=> Riboflavin + 5-Amino-6-(1-D-ribitylamino)uracil (R00066, EC 2.5.1.9). Catalysed by riboflavin synthase: CW732_02680.
Step 8: Riboflavin <=> FMN. ATP + Riboflavin <=> ADP + FMN (R00549, EC 2.7.1.26). Catalysed by riboflavin kinase / FMN adenylyltransferase: CW732_05060.
Step 9: FMN <=> FAD. ATP + FMN <=> Diphosphate + FAD (R00161, EC 2.7.7.2). Catalysed by riboflavin kinase / FMN adenylyltransferase: CW732_05060.

[Reaction sequence 49 (genes listed for only part of it)]
Step 1: Chorismate <=> Isochorismate (R01717, EC 5.4.4.2). Catalysed by isochorismate synthase: CW732_14130.
Step 2: Isochorismate <=> 2-Succinyl-5-enolpyruvyl-6-hydroxy-3-cyclohexene-1-carboxylate. Isochorismate + 2-Oxoglutarate <=> 2-Succinyl-5-enolpyruvyl-6-hydroxy-3-cyclohexene-1-carboxylate + CO2 (R08165, EC 2.2.1.9). Catalysed by 2-succinyl-5-enolpyruvyl-6-hydroxy-3-cyclohexene-1-carboxylate synthase: CW732_14125.
Step 3: 2-Succinyl-5-enolpyruvyl-6-hydroxy-3-cyclohexene-1-carboxylate <=> (1R,6R)-6-Hydroxy-2-succinylcyclohexa-2,4-diene-1-carboxylate. Reaction R08166. No gene is listed for this step.
Step 4: (1R,6R)-6-Hydroxy-2-succinylcyclohexa-2,4-diene-1-carboxylate <=> 2-Succinylbenzoate. 2-Succinylbenzoate + H2O <=> (1R,6R)-6-Hydroxy-2-succinylcyclohexa-2,4-diene-1-carboxylate (R04031, EC 4.2.1.113). Catalysed by o-succinylbenzoate synthase: CW732_14075.
Step 5: 2-Succinylbenzoate <=> 2-Succinylbenzoyl-CoA. ATP + 2-Succinylbenzoate + CoA <=> AMP + Diphosphate + 2-Succinylbenzoyl-CoA (R04030, EC 6.2.1.26). Catalysed by o-succinylbenzoate---CoA ligase: CW732_14065.
Step 6: 2-Succinylbenzoyl-CoA <=> 1,4-Dihydroxy-2-naphthoyl-CoA. 2-Succinylbenzoyl-CoA <=> 1,4-Dihydroxy-2-naphthoyl-CoA + H2O (R07263, EC 4.1.3.36). Catalysed by naphthoate synthase: CW732_14095.
Step 7: 1,4-Dihydroxy-2-naphthoyl-CoA <=> 1,4-Dihydroxy-2-naphthoate. 1,4-Dihydroxy-2-naphthoyl-CoA + H2O <=> 1,4-Dihydroxy-2-naphthoate + CoA (R07262, EC 3.1.2.28). Catalysed by 1,4-dihydroxy-2-naphthoyl-CoA hydrolase: CW732_14135.
Step 8: 1,4-Dihydroxy-2-naphthoate + all-trans-Polyprenyl diphosphate <=> Demethylmenaquinol. all-trans-Polyprenyl diphosphate + 1,4-Dihydroxy-2-naphthoate <=> Demethylmenaquinol + Diphosphate + CO2 (R10757, EC 2.5.1.74). Catalysed by 1,4-dihydroxy-2-naphthoate polyprenyltransferase: menA (CW732_14090).
Step 9: Demethylmenaquinol <=> Menaquinol. Demethylmenaquinol + S-Adenosyl-L-methionine <=> Menaquinol + S-Adenosyl-L-homocysteine (R09736, EC 2.1.1.163). Catalysed by demethylmenaquinone methyltransferase / 2-methoxy-6-polyprenyl-1,4-benzoquinol methylase: CW732_06125.

[Reaction sequence 50 (genes listed for only part of it)]
Step 1: Malonyl-[acyl-carrier protein] <=> Malonyl-[acp] methyl ester. Reaction R09543. No gene is listed for this step.
Step 2: Malonyl-[acp] methyl ester <=> 3-Ketoglutaryl-[acp] methyl ester. Malonyl-[acp] methyl ester + Malonyl-[acyl-carrier protein] <=> 3-Ketoglutaryl-[acp] methyl ester + CO2 + Acyl-carrier protein (R10115, EC 2.3.1.179, 2.3.1.41). Catalysed by 3-oxoacyl-[acyl-carrier-protein] synthase I: CW732_02580; 3-oxoacyl-[acyl-carrier-protein] synthase II: fabF.
Step 3: 3-Ketoglutaryl-[acp] methyl ester <=> 3-Hydroxyglutaryl-[acp] methyl ester. 3-Ketoglutaryl-[acp] methyl ester + NADPH + H+ <=> 3-Hydroxyglutaryl-[acp] methyl ester + NADP+ (R10116, EC 1.1.1.100). Catalysed by 3-oxoacyl-[acyl-carrier protein] reductase: CW732_05835, CW732_06475, CW732_07050, CW732_10095, fabG, CW732_19180.
Step 4: 3-Hydroxyglutaryl-[acp] methyl ester <=> Enoylglutaryl-[acp] methyl ester. 3-Hydroxyglutaryl-[acp] methyl ester <=> Enoylglutaryl-[acp] methyl ester + H2O (R10117, EC 4.2.1.59). Catalysed by 3-hydroxyacyl-[acyl-carrier-protein] dehydratase: CW732_02585.
Step 5: Enoylglutaryl-[acp] methyl ester <=> Glutaryl-[acp] methyl ester. Enoylglutaryl-[acp] methyl ester + NADPH + H+ <=> Glutaryl-[acp] methyl ester + NADP+ (R10118, EC 1.3.1.10). Catalysed by enoyl-[acyl-carrier protein] reductase I: CW732_10415.
Step 6: Glutaryl-[acp] methyl ester <=> 3-Ketopimeloyl-[acp] methyl ester. Glutaryl-[acp] methyl ester + Malonyl-[acyl-carrier protein] <=> 3-Ketopimeloyl-[acp] methyl ester + CO2 + Acyl-carrier protein (R10119, EC 2.3.1.179, 2.3.1.41). Catalysed by 3-oxoacyl-[acyl-carrier-protein] synthase I: CW732_02580; 3-oxoacyl-[acyl-carrier-protein] synthase II: fabF.
Step 7: 3-Ketopimeloyl-[acp] methyl ester <=> 3-Hydroxypimeloyl-[acp] methyl ester. 3-Ketopimeloyl-[acp] methyl ester + NADPH + H+ <=> 3-Hydroxypimeloyl-[acp] methyl ester + NADP+ (R10120, EC 1.1.1.100). Catalysed by 3-oxoacyl-[acyl-carrier protein] reductase: CW732_05835, CW732_06475, CW732_07050, CW732_10095, fabG, CW732_19180.
Step 8: 3-Hydroxypimeloyl-[acp] methyl ester <=> Enoylpimeloyl-[acp] methyl ester. 3-Hydroxypimeloyl-[acp] methyl ester <=> Enoylpimeloyl-[acp] methyl ester + H2O (R10121, EC 4.2.1.59). Catalysed by 3-hydroxyacyl-[acyl-carrier-protein] dehydratase: CW732_02585.
Step 9: Enoylpimeloyl-[acp] methyl ester <=> Pimeloyl-[acyl-carrier protein] methyl ester. Enoylpimeloyl-[acp] methyl ester + NADPH + H+ <=> Pimeloyl-[acyl-carrier protein] methyl ester + NADP+ (R10122, EC 1.3.1.10). Catalysed by enoyl-[acyl-carrier protein] reductase I: CW732_10415.
Step 10: Pimeloyl-[acyl-carrier protein] methyl ester <=> Pimeloyl-[acyl-carrier protein]. Reaction R09725. No gene is listed for this step.

[Reaction sequence 51 (genes listed for only part of it)]
Step 1: L-Aspartate <=> 4-Phospho-L-aspartate. Reaction R00480 (CW732_04100, CW732_04985, CW732_06180, CW732_11805), as in step 1 of reaction sequence 7.
Step 2: 4-Phospho-L-aspartate <=> L-Aspartate 4-semialdehyde. Reaction R02291 (CW732_02460), as in step 2 of reaction sequence 7.
Step 3: L-Aspartate 4-semialdehyde <=> L-Homoserine. Reaction R01773 (CW732_06180, CW732_11805), as in step 3 of reaction sequence 14. Alternatively: Reaction R01775 (CW732_06180, CW732_11805), as in step 3 of reaction sequence 14.
Step 4: L-Homoserine <=> O-Succinyl-L-homoserine. Reaction R01777. No gene is listed for this step.
Step 5: O-Succinyl-L-homoserine <=> L-Cystathionine. Reaction R03260. No gene is listed for this step.
Step 6: From the product of step 3: L-Homoserine <=> O-Phospho-L-homoserine. Reaction R01771 (CW732_11800), as in step 4 of reaction sequence 14.
Step 7: O-Phospho-L-homoserine <=> L-Cystathionine. Reaction R13363. No gene is listed for this step.
Step 8: L-Cystathionine <=> L-Homocysteine. L-Cystathionine + H2O <=> L-Homocysteine + Ammonia + Pyruvate (R01286, EC 4.4.1.13). Catalysed by cysteine-S-conjugate beta-lyase: CW732_16040; cysteine-S-conjugate beta-lyase: CW732_11090.
Step 9: L-Homocysteine <=> L-Methionine. 5-Methyltetrahydrofolate + L-Homocysteine <=> Tetrahydrofolate + L-Methionine (R00946, EC 2.1.1.13). Catalysed by 5-methyltetrahydrofolate--homocysteine methyltransferase: CW732_06195, metH (CW732_06205).

[Reaction sequence 52 (genes listed for only part of it)]
Step 1: L-Glutamyl-tRNA(Glu) <=> (S)-4-Amino-5-oxopentanoate. Reaction R04109 (CW732_03665), as in step 2 of reaction sequence 5.
Step 2: (S)-4-Amino-5-oxopentanoate <=> 5-Aminolevulinate. Reaction R02272 (hemL), as in step 3 of reaction sequence 5.
Step 3: 5-Aminolevulinate <=> Porphobilinogen. Reaction R00036 (CW732_03615), as in step 4 of reaction sequence 5.
Step 4: Porphobilinogen <=> Hydroxymethylbilane. Reaction R00084 (CW732_03660), as in step 5 of reaction sequence 5.
Step 5: Hydroxymethylbilane <=> Uroporphyrinogen III. Reaction R03165 (CW732_01480), as in step 6 of reaction sequence 5.
Step 6: Uroporphyrinogen III <=> Precorrin 2. 2 S-Adenosyl-L-methionine + Uroporphyrinogen III <=> 2 S-Adenosyl-L-homocysteine + Precorrin 2 (R03194, EC 2.1.1.107). Catalysed by uroporphyrin-III C-methyltransferase: cobA (CW732_06230), cobA (CW732_15480).
Step 7: Precorrin 2 <=> Sirohydrochlorin. Precorrin 2 + NAD+ <=> Sirohydrochlorin + NADH + H+ (R03947, EC 1.3.1.76). Catalysed by precorrin-2 dehydrogenase: CW732_06235, CW732_15485.
Step 8: Sirohydrochlorin <=> Siroheme. Reaction R02864. No gene is listed for this step.

[Reaction sequence 53 (genes listed for only part of it)]
Step 1: GTP <=> Formamidopyrimidine nucleoside triphosphate. Reaction R00428 (CW732_10105, folE, CW732_17695), as in step 1 of reaction sequence 42.
Step 2: Formamidopyrimidine nucleoside triphosphate <=> 2,5-Diaminopyrimidine nucleoside triphosphate. Reaction R05046 (CW732_10105, folE, CW732_17695), as in step 2 of reaction sequence 42.
Step 3: 2,5-Diaminopyrimidine nucleoside triphosphate <=> 2,5-Diamino-6-(5'-triphosphoryl-3',4'-trihydroxy-2'-oxopentyl)-amino-4-oxopyrimidine. Reaction R05048 (CW732_10105, folE, CW732_17695), as in step 3 of reaction sequence 42.
Step 4: 2,5-Diamino-6-(5'-triphosphoryl-3',4'-trihydroxy-2'-oxopentyl)-amino-4-oxopyrimidine <=> 7,8-Dihydroneopterin 3'-triphosphate. Reaction R04639 (CW732_10105, folE, CW732_17695), as in step 4 of reaction sequence 42.
Step 5: 7,8-Dihydroneopterin 3'-triphosphate <=> 6-Carboxy-5,6,7,8-tetrahydropterin. 7,8-Dihydroneopterin 3'-triphosphate + H2O <=> 6-Carboxy-5,6,7,8-tetrahydropterin + Acetaldehyde + Triphosphate (R09959, EC 4.1.2.50). Catalysed by 6-pyruvoyltetrahydropterin/6-carboxytetrahydropterin synthase: CW732_02370, CW732_07720.
Step 6: 6-Carboxy-5,6,7,8-tetrahydropterin <=> 7-Carboxy-7-carbaguanine. 6-Carboxy-5,6,7,8-tetrahydropterin <=> 7-Carboxy-7-carbaguanine + Ammonia (R10002, EC 4.3.99.3). Catalysed by 7-carboxy-7-deazaguanine synthase: CW732_17765.
Step 7: 7-Carboxy-7-carbaguanine <=> 7-Cyano-7-carbaguanine. 2 ATP + Ammonia + 7-Carboxy-7-carbaguanine <=> 2 AMP + 2 Diphosphate + 7-Cyano-7-carbaguanine (R09978, EC 6.3.4.20). Catalysed by 7-cyano-7-deazaguanine synthase: CW732_15505.
Step 8: 7-Cyano-7-carbaguanine <=> 7-Aminomethyl-7-carbaguanine. Reaction R07605. No gene is listed for this step.

[Reaction sequence 54 (genes listed for only part of it)]
Step 1: Sulfur-carrier protein <=> Adenylyl-[sulfur-carrier protein]. Reaction R07459. No gene is listed for this step.
Step 2: Adenylyl-[sulfur-carrier protein] <=> Thiocarboxy-[sulfur-carrier protein]. Reaction R07461. No gene is listed for this step.
Step 3: New starting compound: L-Tyrosine <=> Iminoglycine. L-Tyrosine + S-Adenosyl-L-methionine + Reduced acceptor <=> Iminoglycine + 4-Cresol + 5'-Deoxyadenosine + L-Methionine + Acceptor (R10246, EC 4.1.99.19). Catalysed by 2-iminoacetate synthase: thiH (CW732_12735).
Step 4: 1-Deoxy-D-xylulose 5-phosphate + Iminoglycine + Thiocarboxy-[sulfur-carrier protein] <=> 2-[(2R,5Z)-2-Carboxy-4-methylthiazol-5(2H)-ylidene]ethyl phosphate. 1-Deoxy-D-xylulose 5-phosphate + Iminoglycine + Thiocarboxy-[sulfur-carrier protein] <=> 2-[(2R,5Z)-2-Carboxy-4-methylthiazol-5(2H)-ylidene]ethyl phosphate + Sulfur-carrier protein + 2 H2O (R10247, EC 2.8.1.10). Catalysed by thiazole synthase: CW732_12730.
Step 5: 2-[(2R,5Z)-2-Carboxy-4-methylthiazol-5(2H)-ylidene]ethyl phosphate <=> 2-(2-Carboxy-4-methylthiazol-5-yl)ethyl phosphate. Reaction R09977. No gene is listed for this step.
Step 6: New starting compound: Aminoimidazole ribotide <=> 4-Amino-2-methyl-5-(phosphooxymethyl)pyrimidine. Aminoimidazole ribotide + S-Adenosyl-L-methionine <=> 4-Amino-2-methyl-5-(phosphooxymethyl)pyrimidine + 5'-Deoxyadenosine + L-Methionine + Formate + CO (R03472, EC 4.1.99.17). Catalysed by phosphomethylpyrimidine synthase: CW732_12710.
Step 7: 4-Amino-2-methyl-5-(phosphooxymethyl)pyrimidine <=> 4-Amino-5-hydroxymethyl-2-methylpyrimidine diphosphate. ATP + 4-Amino-2-methyl-5-(phosphooxymethyl)pyrimidine <=> ADP + 4-Amino-5-hydroxymethyl-2-methylpyrimidine diphosphate (R04509, EC 2.7.4.7). Catalysed by hydroxymethylpyrimidine/phosphomethylpyrimidine kinase: CW732_12720.
Step 8: 4-Amino-5-hydroxymethyl-2-methylpyrimidine diphosphate + 2-(2-Carboxy-4-methylthiazol-5-yl)ethyl phosphate <=> Thiamin monophosphate. 4-Amino-5-hydroxymethyl-2-methylpyrimidine diphosphate + 2-(2-Carboxy-4-methylthiazol-5-yl)ethyl phosphate <=> Thiamin monophosphate + Diphosphate + CO2 (R10712, EC 2.5.1.3). Catalysed by thiamine-phosphate pyrophosphorylase: CW732_12715, thiE (CW732_12725), CW732_12830.
Step 9: Thiamin monophosphate <=> Thiamin diphosphate. ATP + Thiamin monophosphate <=> ADP + Thiamin diphosphate (R00617, EC 2.7.4.16). Catalysed by thiamine-monophosphate kinase: thiL (CW732_04055).

[Reaction sequence 55]
Step 1: L-Glutamine <=> Carbamoyl phosphate. 2 ATP + L-Glutamine + HCO3- + H2O <=> 2 ADP + Orthophosphate + L-Glutamate + Carbamoyl phosphate (R00575, EC 6.3.5.5). Catalysed by carbamoyl-phosphate synthase large subunit: CW732_16370; carbamoyl-phosphate synthase small subunit: CW732_17930.
Step 2: Carbamoyl phosphate <=> N-Carbamoyl-L-aspartate. Carbamoyl phosphate + L-Aspartate <=> Orthophosphate + N-Carbamoyl-L-aspartate (R01397, EC 2.1.3.2). Catalysed by aspartate carbamoyltransferase catalytic subunit: CW732_11405.
Step 3: N-Carbamoyl-L-aspartate <=> (S)-Dihydroorotate. (S)-Dihydroorotate + H2O <=> N-Carbamoyl-L-aspartate (R01993, EC 3.5.2.3). Catalysed by dihydroorotase: CW732_01465, CW732_11560.
Step 4: (S)-Dihydroorotate <=> Orotate. (S)-Dihydroorotate + Quinone <=> Orotate + Hydroquinone (R01868, EC 1.3.5.2). Catalysed by dihydroorotate dehydrogenase: CW732_09295.
Step 5: Orotate + 5-Phospho-alpha-D-ribose 1-diphosphate <=> Orotidine 5'-phosphate. Orotidine 5'-phosphate + Diphosphate <=> Orotate + 5-Phospho-alpha-D-ribose 1-diphosphate (R01870, EC 2.4.2.10). Catalysed by orotate phosphoribosyltransferase: CW732_18980.
Step 6: Orotidine 5'-phosphate <=> UMP. Orotidine 5'-phosphate <=> UMP + CO2 (R00965, EC 4.1.1.23). Catalysed by orotidine-5'-phosphate decarboxylase: pyrF (CW732_17450).

[Reaction sequence 56 (genes listed for only part of it)]
Step 1: L-Glutamate <=> N-Acetyl-L-glutamate. Reaction R00259. No gene is listed for this step.
Step 2: N-Acetyl-L-glutamate <=> N-Acetyl-L-glutamate 5-phosphate. ATP + N-Acetyl-L-glutamate <=> ADP + N-Acetyl-L-glutamate 5-phosphate (R02649, EC 2.7.2.8). Catalysed by acetylglutamate kinase: argB (CW732_02750).
Step 3: N-Acetyl-L-glutamate 5-phosphate <=> N-Acetyl-L-glutamate 5-semialdehyde. N-Acetyl-L-glutamate 5-semialdehyde + Orthophosphate + NADP+ <=> N-Acetyl-L-glutamate 5-phosphate + NADPH + H+ (R03443, EC 1.2.1.38). Catalysed by N-acetyl-gamma-glutamyl-phosphate reductase: CW732_02770.
Step 4: N-Acetyl-L-glutamate 5-semialdehyde <=> N-Acetylornithine. N-Acetylornithine + 2-Oxoglutarate <=> N-Acetyl-L-glutamate 5-semialdehyde + L-Glutamate (R02283, EC 2.6.1.11). Catalysed by acetylornithine/N-succinyldiaminopimelate aminotransferase: CW732_02760, CW732_08070.
Step 5: N-Acetylornithine + Carbamoyl phosphate <=> N-Acetyl-L-citrulline. Reaction R07245. No gene is listed for this step.
Step 6: N-Acetyl-L-citrulline <=> L-Citrulline. N-Acetyl-L-citrulline + H2O <=> Acetate + L-Citrulline (R09107, EC 3.5.1.16). Catalysed by acetylornithine deacetylase: CW732_02745.
Step 7: L-Citrulline + L-Aspartate <=> N-(L-Arginino)succinate. ATP + L-Citrulline + L-Aspartate <=> AMP + Diphosphate + N-(L-Arginino)succinate (R01954, EC 6.3.4.5). Catalysed by argininosuccinate synthase: CW732_02775.
Step 8: N-(L-Arginino)succinate <=> L-Arginine + Fumarate. N-(L-Arginino)succinate <=> Fumarate + L-Arginine (R01086, EC 4.3.2.1). Catalysed by argininosuccinate lyase: argH (CW732_02740).

[Reaction sequence 57 (genes listed for only part of it)]
Step 1: Oxaloacetate + Propanoyl-CoA <=> 2-Methylcitrate. Reaction R00931. No gene is listed for this step.
Step 2: 2-Methylcitrate <=> 2-Methyl-trans-aconitate. Reaction R11263. No gene is listed for this step.
Step 3: 2-Methyl-trans-aconitate <=> (Z)-But-2-ene-1,2,3-tricarboxylate. Reaction R11264. No gene is listed for this step.
Step 4: (Z)-But-2-ene-1,2,3-tricarboxylate <=> (2S,3R)-3-Hydroxybutane-1,2,3-tricarboxylate. (2S,3R)-3-Hydroxybutane-1,2,3-tricarboxylate <=> (Z)-But-2-ene-1,2,3-tricarboxylate + H2O (R04425, EC 4.2.1.99). Catalysed by aconitate hydratase 2 / 2-methylisocitrate dehydratase: CW732_09525; aconitate hydratase A / 2-methylisocitrate dehydratase: CW732_09530.
Step 5: (2S,3R)-3-Hydroxybutane-1,2,3-tricarboxylate <=> Succinate. (2S,3R)-3-Hydroxybutane-1,2,3-tricarboxylate <=> Pyruvate + Succinate (R00409, EC 4.1.3.30). Catalysed by isocitrate/methylisocitrate lyase: CW732_08930.
Step 6: Succinate <=> Fumarate. Reaction R02164 (sdhA, CW732_04490, CW732_04480), as in step 8 of reaction sequence 2.
Step 7: Fumarate <=> (S)-Malate. Reaction R01082 (fumC), as in step 9 of reaction sequence 2.
Step 8: (S)-Malate <=> Oxaloacetate. Reaction R00342 (CW732_17740), as in step 10 of reaction sequence 2. Alternatively: Reaction R00361 (mqo), as in step 10 of reaction sequence 2.

[Reaction sequence 58 (genes listed for only part of it)]
Step 1: Phosphoenolpyruvate + D-Erythrose 4-phosphate <=> 2-Dehydro-3-deoxy-D-arabino-heptonate 7-phosphate. Reaction R01826. No gene is listed for this step.
Step 2: 2-Dehydro-3-deoxy-D-arabino-heptonate 7-phosphate <=> 3-Dehydroquinate. 2-Dehydro-3-deoxy-D-arabino-heptonate 7-phosphate <=> 3-Dehydroquinate + Orthophosphate (R03083, EC 4.2.3.4). Catalysed by 3-dehydroquinate synthase: aroB (CW732_13550).
Step 3: 3-Dehydroquinate <=> 3-Dehydroshikimate. 3-Dehydroquinate <=> 3-Dehydroshikimate + H2O (R03084, EC 4.2.1.10). Catalysed by 3-dehydroquinate dehydratase II: aroQ (CW732_14270).
Step 4: 3-Dehydroshikimate <=> Shikimate. Reaction R02413. No gene is listed for this step.
Step 5: Shikimate <=> Shikimate 3-phosphate. ATP + Shikimate <=> ADP + Shikimate 3-phosphate (R02412, EC 2.7.1.71). Catalysed by shikimate kinase: CW732_09590.
Step 6: Shikimate 3-phosphate <=> 5-O-(1-Carboxyvinyl)-3-phosphoshikimate. Phosphoenolpyruvate + Shikimate 3-phosphate <=> Orthophosphate + 5-O-(1-Carboxyvinyl)-3-phosphoshikimate (R03460, EC 2.5.1.19). Catalysed by 3-phosphoshikimate 1-carboxyvinyltransferase: CW732_06315.
Step 7: 5-O-(1-Carboxyvinyl)-3-phosphoshikimate <=> Chorismate. 5-O-(1-Carboxyvinyl)-3-phosphoshikimate <=> Chorismate + Orthophosphate (R01714, EC 4.2.3.5). Catalysed by chorismate synthase: CW732_12135.

[Reaction sequence 59 (genes listed for only part of it)]
Step 1: Glycine <=> L-Serine. 5,10-Methylenetetrahydrofolate + Glycine + H2O <=> Tetrahydrofolate + L-Serine (R00945, EC 2.1.2.1). Catalysed by glycine hydroxymethyltransferase: glyA (CW732_10660).
Step 2: L-Serine <=> Hydroxypyruvate. L-Serine + Glyoxylate <=> Hydroxypyruvate + Glycine (R00588, EC 2.6.1.45). Catalysed by alanine-glyoxylate transaminase / serine-glyoxylate transaminase / serine-pyruvate transaminase: CW732_08920.
Step 3: Hydroxypyruvate <=> D-Glycerate. Reaction R01388. No gene is listed for this step.
Step 4: D-Glycerate <=> 2-Phospho-D-glycerate. Reaction R08572. No gene is listed for this step.
Step 5: 2-Phospho-D-glycerate <=> Phosphoenolpyruvate. Reaction R00658 (CW732_17925), as in step 2 of reaction sequence 9.
Step 6: Phosphoenolpyruvate <=> Oxaloacetate. Reaction R00345 (CW732_06165), as in step 3 of reaction sequence 43.
Step 7: Oxaloacetate <=> (S)-Malate. Reaction R00342 (CW732_17740), as in step 10 of reaction sequence 2.
Step 8: (S)-Malate <=> L-Malyl-CoA. Reaction R01256. No gene is listed for this step.
Step 9: L-Malyl-CoA <=> Glyoxylate. Reaction R00473. No gene is listed for this step.
Step 10: Glyoxylate <=> Glycine. Reaction R00588 (CW732_08920), as in step 2 of reaction sequence 59.

[Reaction sequence 60 (genes listed for only part of it)]
Step 1: Acetyl-CoA <=> Acetoacetyl-CoA. 2 Acetyl-CoA <=> CoA + Acetoacetyl-CoA (R00238, EC 2.3.1.16, 2.3.1.9). Catalysed by acetyl-CoA C-acetyltransferase: CW732_11850; acetyl-CoA acyltransferase: CW732_16590.
Step 2: Acetoacetyl-CoA + Acetyl-CoA <=> (S)-3-Hydroxy-3-methylglutaryl-CoA. Reaction R01978. No gene is listed for this step.
Step 3: (S)-3-Hydroxy-3-methylglutaryl-CoA <=> (R)-Mevalonate. (R)-Mevalonate + CoA + 2 NADP+ <=> (S)-3-Hydroxy-3-methylglutaryl-CoA + 2 NADPH + 2 H+ (R02082, EC 1.1.1.34). Catalysed by hydroxymethylglutaryl-CoA reductase (NADPH): CW732_06015.
Step 4: (R)-Mevalonate <=> (R)-5-Phosphomevalonate. ATP + (R)-Mevalonate <=> ADP + (R)-5-Phosphomevalonate (R02245, EC 2.7.1.36). Catalysed by mevalonate kinase: CW732_06455.
Step 5: (R)-5-Phosphomevalonate <=> (R)-5-Diphosphomevalonate. Reaction R03245. No gene is listed for this step.
Step 6: (R)-5-Diphosphomevalonate <=> Isopentenyl diphosphate. ATP + (R)-5-Diphosphomevalonate <=> ADP + Orthophosphate + Isopentenyl diphosphate + CO2 (R01121, EC 4.1.1.33). Catalysed by diphosphomevalonate decarboxylase: CW732_06450.

The pathway described above: Metabolic pathways - Olleya sp. Bg11-27
KEGG pathway oll01100
